Inositol phosphate metabolism in Methanococcus aeolicus (strain Nankai-3 / ATCC BAA-1280)
Subsystem of Path2Models BMID000000141902, a genome-scale metabolic model of Methanococcus aeolicus (strain Nankai-3 / ATCC BAA-1280). It holds 1 reaction and 2 genes.
The model assigns no subsystems; reactions are grouped by the KEGG pathway of their KEGG reaction, so a group may be only a fragment of its pathway. Arrows are two-way because the pipeline did not curate directions.

1. D-glyceraldehyde-3-phosphate aldose-ketose-isomerase (MNXR5115_i), EC 5.3.1.1
   glycerone phosphate <-> D-glyceraldehyde 3-phosphate  (intracellular)
   Genes: tpiA or MetaCyc_GHVZ_317_MONOMER
   KEGG R01015

Genes: tpiA, MetaCyc_GHVZ_317_MONOMER